Tetrahydrobiopterin metabolism in Helicobacter pylori GAM260Bi
Subsystem of AGORA2 Helicobacter pylori GAM260Bi, a genome-scale metabolic model of Helicobacter pylori GAM260Bi, version 2.01. It holds 3 reactions and 2 genes.
Reactions are grouped by the subsystem they have in other AGORA2 strains.

1. 6, 7-Dihydropteridine Reductase, EC 1.5.1.34
   6,7-dihydrobiopterin + H+ + NADH => NAD+ + 5,6,7,8-tetrahydrobiopterin  (cytoplasm)
   Genes: HMPREF1417_RS07875
   MetaNetX MNXR97436

2. GTP Cyclohydrolase I, EC 3.5.4.16
   GTP + H2O => 7,8-dihydroneopterin 3-triphosphate(4-) + Formate + H+  (cytoplasm)
   Genes: 1159045.3.266_1.peg
   Rhea 17476; KEGG R00424; MetaNetX MNXR100453

3. NADPH:6, 7-Dihydropteridine Oxidoreductase Ec:1.5.1.34
   6,7-dihydrobiopterin + H+ + NADPH => NADP+ + 5,6,7,8-tetrahydrobiopterin  (cytoplasm)
   Genes: HMPREF1417_RS07875
   MetaNetX MNXR105334